EMBL GEMs Actinomyces graevenitzii C83: Aromatic Compound degradation
Organism: Actinomyces graevenitzii C83
5 reactions.
The model file names no subsystems; reactions are grouped by the subsystem or pathway that their identifiers have in BiGG, VMH, KEGG or MetaCyc, so a group may be only a fragment of its pathway.

reaction | equation | compartment | EC | gene rule | PMID
BZSCD: Benzylsuccinyl-CoA dehydrogenase | FADH2 + E-Phenylitaconyl-CoA → FAD + Benzylsuccinyl-CoA | cytosol | - | - | -
BZSCT: Benzylsuccinate CoA-transferase | Succinyl-CoA + Benzylsuccinate ⇌ Succinate + Benzylsuccinyl-CoA | cytosol | 2.8.3.15 | - | -
BZSS: Benzylsuccinate synthase | Fumarate + Toluene ⇌ Benzylsuccinate | cytosol | 4.1.99.11 | - | -
PICH: Phenylitaconyl-CoA hydratase | H2O + E-Phenylitaconyl-CoA ⇌ (Hydroxymethylphenyl)succinyl-CoA | cytosol | 4.2.1.- | - | -
HMPSCD: 2-[hydroxy(phenyl)methyl]-succinyl-CoA dehydrogenase | NAD+ + (Hydroxymethylphenyl)succinyl-CoA ⇌ H+ + NADH + O-Succinylbenzoyl-CoA | cytosol | - | - | -